Alanine and aspartate metabolism in Enterococcus faecium E1050
Subsystem of AGORA2 Enterococcus faecium E1050, a genome-scale metabolic model of Enterococcus faecium E1050, version 2.01. It holds 6 reactions and 8 genes.

reaction | equation | compartment | EC | gene rule | PMID
Alanine Racemase | L-alanine ⇌ D-alanine | cytosol | 5.1.1.1 | 1138889.3.199.peg | -
D-alanine--D-alanine ligase (EC 6.3.2.4) | 2 D-alanine + ATP → ADP + D-Alanyl-D-alanine + H+ + phosphate | cytosol | 6.3.2.4 | - | -
Argininosuccinate Lyase | N(omega)-(L-Arginino)succinate ⇌ L-arginine + Fumarate | cytosol | 4.3.2.1 | 1138889.3.1522_25.peg | -
Asparagine Synthase (Glutamine-Hydrolysing) | L-aspartate + ATP + L-glutamine + H2O → AMP + L-asparagine + L-glutamate + H+ + Diphosphate | cytosol | 6.3.5.4 | 1138889.3.950_11.peg | -
L-Asparagine Amidohydrolase / Cyanoamino Acid Metabolism / Nitrogen Metabolism Ec:3.5.1.1 Ec:3.5.1.38 | L-asparagine + H2O → L-aspartate + Ammonium | cytosol | 3.5.1.38 | 1138889.3.2031_15.peg | -
Aspartate Transaminase | 2-Oxoglutarate + L-aspartate ⇌ L-glutamate + Oxaloacetate | cytosol | 2.6.1.1 | 1138889.3.2071.peg or 1138889.3.518.peg or 1138889.3.689.peg or 1138889.3.838.peg | -

Genes: 1138889.3.199.peg, 1138889.3.1522_25.peg, 1138889.3.950_11.peg, 1138889.3.2071.peg, 1138889.3.518.peg, 1138889.3.689.peg, 1138889.3.838.peg, 1138889.3.2031_15.peg